Pentose phosphate pathway in an organism or community that the file does not name
Subsystem of NT5040 (franciscozorrilla/melanie_screen_GEMs), a genome-scale metabolic model of an organism or community that the file does not name. It holds 10 reactions and 7 genes.
The model file names no subsystems; reactions are grouped by the subsystem or pathway that their identifiers have in BiGG, VMH, KEGG or MetaCyc, so a group may be only a fragment of its pathway.

1. 2-dehydro-3-deoxy-phosphogluconate aldolase (EDA), EC 4.1.2.55
   2-Dehydro-3-deoxy-D-gluconate 6-phosphate => Glyceraldehyde 3-phosphate + Pyruvate  (cytosol)

2. Transaldolase (TALA), EC 2.2.1.2
   Glyceraldehyde 3-phosphate + Sedoheptulose 7-phosphate <=> D-Erythrose 4-phosphate + D-Fructose 6-phosphate  (cytosol)
   Genes: NZ_DS499516_1_203

3. Sedoheptulose 1,7-bisphosphate D-glyceraldehyde-3-phosphate-lyase (FBA3), EC 4.1.2.13
   Sedoheptulose 1,7-bisphosphate <=> Dihydroxyacetone phosphate + D-Erythrose 4-phosphate  (cytosol)

4. Transketolase (TKT2), EC 2.2.1.1
   D-Erythrose 4-phosphate + D-Xylulose 5-phosphate <=> D-Fructose 6-phosphate + Glyceraldehyde 3-phosphate  (cytosol)
   Genes: NZ_DS499532_1_4 and NZ_DS499532_1_5

5. Transketolase (TKT1), EC 2.2.1.1
   Alpha-D-Ribose 5-phosphate + D-Xylulose 5-phosphate <=> Glyceraldehyde 3-phosphate + Sedoheptulose 7-phosphate  (cytosol)
   Genes: NZ_DS499532_1_4 and NZ_DS499532_1_5

6. Phosphofructokinase (s7p) (PFK_3), EC 2.7.1.11
   ATP + Sedoheptulose 7-phosphate => ADP + H+ + Sedoheptulose 1,7-bisphosphate  (cytosol)
   Genes: NZ_DS499544_1_61

7. Sedoheptulose-bisphosphatase (SBP), EC 3.1.3.37
   H2O + Sedoheptulose 1,7-bisphosphate => Phosphate + Sedoheptulose 7-phosphate  (cytosol)

8. Glucose 6 phosphate isomerase (G6PI), EC 5.3.1.9
   D-Glucose 6-phosphate <=> Beta D glucose 6 phosphate  (cytosol)
   Genes: NZ_DS499525_1_10

9. Ribose-5-phosphate isomerase (RPI), EC 5.3.1.6
   Alpha-D-Ribose 5-phosphate <=> D-Ribulose 5-phosphate  (cytosol)
   Genes: NZ_DS499538_1_28

10. Ribulose 5-phosphate 3-epimerase (RPE), EC 5.1.3.1
   D-Ribulose 5-phosphate <=> D-Xylulose 5-phosphate  (cytosol)
   Genes: NZ_DS499546_1_58